PlantCoreMetabolism v1.3.0 (cropsinsilico/tissue-specific-FBA-models): TCAcyclevariationIII(eukaryotic)
Organism: an organism or community that the file does not name
17 reactions and 63 genes.

- H2O + Fumarate <=> L-Malate in the cytoplasm. FUMHYDR-RXN:Fumarate hydratase (EC 4.2.1.2), encoded by Glyma.02G015700 or Glyma.10G016200 or Glyma.11G155200 or Glyma.02G015800.
- L-Malate + NAD <=> NADH + H+ + OXALACETIC_ACID in the cytoplasm. MALATE-DEH-RXN:Malate dehydrogenase (EC 1.1.1.37), encoded by Glyma.11G043900 or Glyma.12G159300 or Glyma.13G104800 or Glyma.08G063800 or Glyma.05G026300 or Glyma.17G100600 or Glyma.01G197700 or Glyma.17G100600 or Glyma.07G185400 or Glyma.06G231500 or Glyma.10G006500 or Glyma.02G005500 or Glyma.05G026300 or Glyma.08G063800 or Glyma.12G159300 or Glyma.11G043900 or Glyma.05G026300 or Glyma.11G043900 or Glyma.13G104800 or Glyma.07G113600 or Glyma.07G185400 or Glyma.01G197700 or Glyma.17G100600 or Glyma.06G231500 or Glyma.10G006500 or Glyma.07G185400 or Glyma.02G005500 or Glyma.07G113600 or Glyma.08G063800.
- Citrate <=> H2O + CIS-ACONITATE in the cytoplasm. ACONITATEDEHYDR-RXN:Aconitate hydratase (EC 4.2.1.3), encoded by Glyma.03G135100 or Glyma.14G105300 or Glyma.20G036700 or Glyma.01G053900 or Glyma.12G193800 or Glyma.11G080600 or Glyma.12G098900 or Glyma.01G216100 or Glyma.13G308700 or Glyma.06G305700 or Glyma.11G165500 or Glyma.01G162800 or Glyma.12G171900 or Glyma.19G065100.
- CIS-ACONITATE + H2O <=> THREO-DS-ISO-CITRATE in the cytoplasm. ACONITATEHYDR-RXN:NIL (EC 4.2.1.3), encoded by Glyma.12G193800 or Glyma.13G308700 or Glyma.03G135100 or Glyma.20G036700 or Glyma.11G080600 or Glyma.14G105300 or Glyma.06G305700 or Glyma.01G216100 or Glyma.12G098900 or Glyma.01G053900 or Glyma.01G162800 or Glyma.19G065100 or Glyma.11G165500 or Glyma.12G171900.
- L-Malate + NAD <=> OXALACETIC_ACID + H+ + NADH in the plastid. MALATE-DEH-RXN:Malate dehydrogenase (EC 1.1.1.37), encoded by Glyma.11G043900 or Glyma.12G159300 or Glyma.13G104800 or Glyma.08G063800 or Glyma.05G026300 or Glyma.17G100600 or Glyma.01G197700 or Glyma.17G100600 or Glyma.07G185400 or Glyma.06G231500 or Glyma.10G006500 or Glyma.02G005500 or Glyma.05G026300 or Glyma.08G063800 or Glyma.12G159300 or Glyma.11G043900 or Glyma.05G026300 or Glyma.11G043900 or Glyma.13G104800 or Glyma.07G113600 or Glyma.07G185400 or Glyma.01G197700 or Glyma.17G100600 or Glyma.06G231500 or Glyma.10G006500 or Glyma.07G185400 or Glyma.02G005500 or Glyma.07G113600 or Glyma.08G063800.
- L-Malate + NAD <=> NADH + H+ + OXALACETIC_ACID in the peroxisome. MALATE-DEH-RXN:Malate dehydrogenase (EC 1.1.1.37), encoded by Glyma.11G043900 or Glyma.12G159300 or Glyma.13G104800 or Glyma.08G063800 or Glyma.05G026300 or Glyma.17G100600 or Glyma.01G197700 or Glyma.17G100600 or Glyma.07G185400 or Glyma.06G231500 or Glyma.10G006500 or Glyma.02G005500 or Glyma.05G026300 or Glyma.08G063800 or Glyma.12G159300 or Glyma.11G043900 or Glyma.05G026300 or Glyma.11G043900 or Glyma.13G104800 or Glyma.07G113600 or Glyma.07G185400 or Glyma.01G197700 or Glyma.17G100600 or Glyma.06G231500 or Glyma.10G006500 or Glyma.07G185400 or Glyma.02G005500 or Glyma.07G113600 or Glyma.08G063800.
- H2O + OXALACETIC_ACID + ACETYL-COA => CO-A + Citrate + H+ in the peroxisome. CITSYN-RXN:Citrate (si)-synthase (EC 2.3.3.1), encoded by Glyma.08G157700 or Glyma.18G104400 or Glyma.15G268500 or Glyma.08G311200 or Glyma.14G026400 or Glyma.02G288500.
- H2O + Fumarate <=> L-Malate in the mitochondrion. FUMHYDR-RXN:Fumarate hydratase (EC 4.2.1.2), encoded by Glyma.02G015700 or Glyma.10G016200 or Glyma.11G155200 or Glyma.02G015800.
- L-Malate + NAD <=> H+ + NADH + OXALACETIC_ACID in the mitochondrion. MALATE-DEH-RXN:Malate dehydrogenase (EC 1.1.1.37), encoded by Glyma.11G043900 or Glyma.12G159300 or Glyma.13G104800 or Glyma.08G063800 or Glyma.05G026300 or Glyma.17G100600 or Glyma.01G197700 or Glyma.17G100600 or Glyma.07G185400 or Glyma.06G231500 or Glyma.10G006500 or Glyma.02G005500 or Glyma.05G026300 or Glyma.08G063800 or Glyma.12G159300 or Glyma.11G043900 or Glyma.05G026300 or Glyma.11G043900 or Glyma.13G104800 or Glyma.07G113600 or Glyma.07G185400 or Glyma.01G197700 or Glyma.17G100600 or Glyma.06G231500 or Glyma.10G006500 or Glyma.07G185400 or Glyma.02G005500 or Glyma.07G113600 or Glyma.08G063800.
- H2O + OXALACETIC_ACID + ACETYL-COA => H+ + Citrate + CO-A in the mitochondrion. CITSYN-RXN:Citrate (si)-synthase (EC 2.3.3.1), encoded by Glyma.08G157700 or Glyma.18G104400 or Glyma.15G268500 or Glyma.08G311200 or Glyma.14G026400 or Glyma.02G288500.
- Citrate <=> CIS-ACONITATE + H2O in the mitochondrion. ACONITATEDEHYDR-RXN:Aconitate hydratase (EC 4.2.1.3), encoded by Glyma.03G135100 or Glyma.14G105300 or Glyma.20G036700 or Glyma.01G053900 or Glyma.12G193800 or Glyma.11G080600 or Glyma.12G098900 or Glyma.01G216100 or Glyma.13G308700 or Glyma.06G305700 or Glyma.11G165500 or Glyma.01G162800 or Glyma.12G171900 or Glyma.19G065100.
- CIS-ACONITATE + H2O <=> THREO-DS-ISO-CITRATE in the mitochondrion. ACONITATEHYDR-RXN:NIL (EC 4.2.1.3), encoded by Glyma.12G193800 or Glyma.13G308700 or Glyma.03G135100 or Glyma.20G036700 or Glyma.11G080600 or Glyma.14G105300 or Glyma.06G305700 or Glyma.01G216100 or Glyma.12G098900 or Glyma.01G053900 or Glyma.01G162800 or Glyma.19G065100 or Glyma.11G165500 or Glyma.12G171900.
- THREO-DS-ISO-CITRATE + NAD => 2-KETOGLUTARATE + CARBON-DIOXIDE + NADH in the mitochondrion. ISOCITRATE-DEHYDROGENASE-NAD+-RXN:Isocitrate dehydrogenase (NAD+) (EC 1.1.1.41), encoded by Glyma.10G058100 or Glyma.11G084000 or Glyma.16G118900 or Glyma.14G001900 or Glyma.13G144900 or Glyma.02G042100.
- 2-KETOGLUTARATE + CO-A + NAD => SUC-COA + CARBON-DIOXIDE + NADH in the mitochondrion. 2OXOGLUTARATEDEH-RXN:NIL, no gene assigned.
- Pi + SUC-COA + 0.2 aADP + 0.8 ADP => 0.1 aATP + CO-A + 0.9 ATP + 0.1 H+ + Succinate in the mitochondrion. SUCCCOASYN-RXN:Succinate--CoA ligase (ADP-forming) (EC 6.2.1.5), encoded by Glyma.10G039000 or Glyma.04G142900 or Glyma.16G213200 or Glyma.13G125400 or Glyma.18G157500 or Glyma.09G164900.
- Succinate [mitochondrion] + UBIQUINONE [mitochondrion innermembrane interacting with cristal space] => Fumarate [mitochondrion] + UBIQUINOL [mitochondrion innermembrane interacting with cristal space]. SUCCINATE-DEHYDROGENASE-UBIQUINONE-RXN:Succinate dehydrogenase (ubiquinone) (EC 1.3.5.1), encoded by Glyma.06G305600 or Glyma.11G067800 or Glyma.04G178000 or Glyma.14G081700 or Glyma.06G185100 or Glyma.16G066200 or Glyma.16G026500 or Glyma.07G057500 or Glyma.01G175600 or Glyma.02G057400 or Glyma.04G178200 or Glyma.17G243600 or Glyma.04G179700 or Glyma.12G099000 or Glyma.20G018300.
- Succinate [mitochondrion] + UBIQUINONE [mitochondrion innermembrane interacting with inter membrane space] => Fumarate [mitochondrion] + UBIQUINOL [mitochondrion innermembrane interacting with inter membrane space]. SUCCINATE-DEHYDROGENASE-UBIQUINONE-RXN:Succinate dehydrogenase (ubiquinone) (EC 1.3.5.1), encoded by Glyma.06G305600 or Glyma.11G067800 or Glyma.04G178000 or Glyma.14G081700 or Glyma.06G185100 or Glyma.16G066200 or Glyma.16G026500 or Glyma.07G057500 or Glyma.01G175600 or Glyma.02G057400 or Glyma.04G178200 or Glyma.17G243600 or Glyma.04G179700 or Glyma.12G099000 or Glyma.20G018300.

Genes: Glyma.02G015700, Glyma.10G016200, Glyma.11G155200, Glyma.02G015800, Glyma.12G193800, Glyma.13G308700, Glyma.03G135100, Glyma.20G036700, Glyma.11G080600, Glyma.14G105300, Glyma.06G305700, Glyma.01G216100, Glyma.12G098900, Glyma.01G053900, Glyma.01G162800, Glyma.19G065100, Glyma.11G165500, Glyma.12G171900, Glyma.10G058100, Glyma.11G084000, Glyma.16G118900, Glyma.14G001900, Glyma.13G144900, Glyma.02G042100, Glyma.10G039000, Glyma.04G142900, Glyma.16G213200, Glyma.13G125400, Glyma.18G157500, Glyma.09G164900, Glyma.06G305600, Glyma.11G067800, Glyma.04G178000, Glyma.14G081700, Glyma.06G185100, Glyma.16G066200, Glyma.16G026500, Glyma.07G057500, Glyma.01G175600, Glyma.02G057400, Glyma.04G178200, Glyma.17G243600, Glyma.04G179700, Glyma.12G099000, Glyma.20G018300, Glyma.11G043900, Glyma.12G159300, Glyma.13G104800, Glyma.08G063800, Glyma.05G026300, Glyma.17G100600, Glyma.01G197700, Glyma.07G185400, Glyma.06G231500, Glyma.10G006500, Glyma.02G005500, Glyma.07G113600, Glyma.08G157700, Glyma.18G104400, Glyma.15G268500, Glyma.08G311200, Glyma.14G026400, Glyma.02G288500